CoA synthesis in Salmonella enterica subsp enterica serovar Agona str 63 H 87
Subsystem of AGORA2 Salmonella enterica subsp enterica serovar Agona str 63 H 87, a genome-scale metabolic model of Salmonella enterica subsp enterica serovar Agona str 63 H 87, version 2.01. It holds 13 reactions and 12 genes.

1. ATP:Pantothenate 4-Phosphotransferase (r0578), EC 2.7.1.33
   ATP + pantetheine ⇌ ADP + proton + Pantetheine 4-phosphate  (cytosol)
   Genes: 1265619.3.3252_7.peg
   MetaNetX MNXR5843

2. Phosphopantetheine Adenylyltransferase (Ec 2.7.7.3) (PTPAT)
   ATP + proton + Pantetheine 4-phosphate → Dephospho-CoA + Diphosphate  (cytosol)
   Genes: 1265619.3.4773_15.peg
   MetaNetX MNXR4514

3. Dephospho Coenzyme A Kinase (DPCOAK), EC 2.7.1.24
   ATP + Dephospho-CoA → ADP + Coenzyme A + proton  (cytosol)
   Genes: 1265619.3.2393_12.peg
   Rhea 18248; KEGG R00130; MetaNetX MNXR97762

4. 2 dehydropantoate formaldehyde lyase 3 methyl 2 oxobutanoate forming (2DHPL)
   2-Dehydropantoate ⇌ 3-methyl-2-oxobutanoate + formaldehyde  (cytosol)
   Genes: SA63_RS12800
   MetaNetX MNXR7147

5. 3-methyl-2-oxobutanoate hydroxymethyltransferase (MOHMT), EC 2.1.2.11
   3-methyl-2-oxobutanoate + Water + 5,10-Methylenetetrahydrofolate → 2-Dehydropantoate + 5,6,7,8-Tetrahydrofolate  (cytosol)
   Genes: 1265619.3.841.peg
   MetaNetX MNXR3626

6. 2-dehydropantoate 2-reductase (DPR), EC 1.1.1.169
   2-Dehydropantoate + proton + Nicotinamide adenine dinucleotide phosphate - reduced → Nicotinamide adenine dinucleotide phosphate + (R)-Pantoate  (cytosol)
   Genes: 1265619.3.1104.peg or 1265619.3.4375.peg

7. pantothenate synthase (PANTS), EC 6.3.2.1
   beta-alanine + ATP + (R)-Pantoate → AMP + proton + (R)-Pantothenate + Diphosphate  (cytosol)
   Genes: 1265619.3.840.peg
   MetaNetX MNXR4088

8. Pantothenate Kinase (PNTK), EC 2.7.1.33
   ATP + (R)-Pantothenate → D-4-Phosphopantothenate + ADP + proton  (cytosol)
   Genes: 1265619.3.3252_7.peg
   Rhea 16376; KEGG R03018; MetaNetX MNXR103050

9. Phosphopantothenate-Cysteine Ligase (PPNCL3), EC 6.3.2.-, 6.3.2.5
   D-4-Phosphopantothenate + ATP + L-cysteine → N-((R)-4-Phosphopantothenoyl)-L-cysteine + AMP + proton + Diphosphate  (cytosol)
   Genes: SA63_RS22170
   Rhea 25159; KEGG R04230; MetaNetX MNXR103120

10. Phosphopantothenoylcysteine Decarboxylase (PPCDC), EC 4.1.1.36
   N-((R)-4-Phosphopantothenoyl)-L-cysteine + proton → Carbon dioxide + Pantetheine 4-phosphate  (cytosol)
   Genes: 1265619.3.4567.peg
   Rhea 16796; KEGG R03269; MetaNetX MNXR103098

11. (R)-4-Phosphopantothenate:L-Cysteine Ligase Ec:6.3.2.5 (r0671)
   D-4-Phosphopantothenate + CTP + L-cysteine → N-((R)-4-Phosphopantothenoyl)-L-cysteine + CMP + proton + Diphosphate  (cytosol)
   Genes: 1265619.3.4567.peg
   MetaNetX MNXR4400

12. acyl-carrier protein synthase (ACPS1), EC 2.7.8.7
   apoprotein + Coenzyme A → acyl carrier protein + proton + adenosine 3,5-bismonophosphate(4-)  (cytosol)
   Genes: SA63_RS21240
   MetaNetX MNXR81542

13. [acyl-carrier-protein] phosphodiesterase (ACPpds), EC 3.1.4.14
   acyl carrier protein + Water → apoprotein + proton + Pantetheine 4-phosphate  (cytosol)
   Genes: SA63_RS05485
   MetaNetX MNXR81549

Genes: SA63_RS12800, SA63_RS21240, SA63_RS05485, 1265619.3.2393_12.peg, 1265619.3.1104.peg, 1265619.3.4375.peg, 1265619.3.841.peg, 1265619.3.840.peg, 1265619.3.3252_7.peg, 1265619.3.4567.peg, SA63_RS22170, 1265619.3.4773_15.peg